allOutput (diCenzo-GC/S_meliloti_pSymA_swapping): Transport (part 3 of 3)
Organism: an organism or community that the file does not name
226 reactions and 434 genes.
The model file names no subsystems; reactions are grouped by the subsystem or pathway that their identifiers have in BiGG, VMH, KEGG or MetaCyc, so a group may be only a fragment of its pathway.

- H2O [cytosol] + ATP [cytosol] + gly-asn-L [extracellular space] → H+ [cytosol] + Phosphate [cytosol] + ADP [cytosol] + gly-asn-L [cytosol]. Dipeptide transport via ABC system (gly-asn) (EC 3.A.1.5.-), encoded by ((Annotation_Ak83.CDS.8526 or Annotation_Ak83.CDS.10539 or Annotation_Ak83.CDS.13683 or Annotation_Ak83.CDS.13391 or Annotation_Ak83.CDS.13267 or Annotation_Ak83.CDS.9196 or Annotation_Ak83.CDS.11250 or Annotation_Ak83.CDS.9539 or Annotation_Ak83.CDS.7849 or Annotation_Ak83.CDS.8556) or (Annotation_Ak83.CDS.8019 or Annotation_Ak83.CDS.13455 or Annotation_Ak83.CDS.12731 or Annotation_Ak83.CDS.8520 or Annotation_Ak83.CDS.8662 or Annotation_Ak83.CDS.7775 or Annotation_Ak83.CDS.9660) or (Annotation_Ak83.CDS.7772 or Annotation_Ak83.CDS.10324) or (Annotation_Ak83.CDS.8661 or Annotation_Ak83.CDS.7774 or Annotation_Ak83.CDS.9193 or Annotation_Ak83.CDS.8018 or Annotation_Ak83.CDS.13263 or Annotation_Ak83.CDS.8519) or (Annotation_Ak83.CDS.14295 or Annotation_Ak83.CDS.10322)) or ((Annotation_Ak83.CDS.9016 or Annotation_Ak83.CDS.7713 or Annotation_Ak83.CDS.10762) or (Annotation_Ak83.CDS.7624 or Annotation_Ak83.CDS.10761 or Annotation_Ak83.CDS.7716) or (Annotation_Ak83.CDS.7712 or Annotation_Ak83.CDS.9015 or Annotation_Ak83.CDS.10763)).
- H2O [cytosol] + ATP [cytosol] + Gly-Gln [extracellular space] → H+ [cytosol] + Phosphate [cytosol] + ADP [cytosol] + Gly-Gln [cytosol]. Dipeptide transport via ABC system (gly-gln) (EC 3.6.3.23, 3.A.1.5.-), encoded by ((Annotation_Ak83.CDS.8526 or Annotation_Ak83.CDS.10539 or Annotation_Ak83.CDS.13683 or Annotation_Ak83.CDS.13391 or Annotation_Ak83.CDS.13267 or Annotation_Ak83.CDS.9196 or Annotation_Ak83.CDS.11250 or Annotation_Ak83.CDS.9539 or Annotation_Ak83.CDS.7849 or Annotation_Ak83.CDS.8556) or (Annotation_Ak83.CDS.8019 or Annotation_Ak83.CDS.13455 or Annotation_Ak83.CDS.12731 or Annotation_Ak83.CDS.8520 or Annotation_Ak83.CDS.8662 or Annotation_Ak83.CDS.7775 or Annotation_Ak83.CDS.9660) or (Annotation_Ak83.CDS.7772 or Annotation_Ak83.CDS.10324) or (Annotation_Ak83.CDS.8661 or Annotation_Ak83.CDS.7774 or Annotation_Ak83.CDS.9193 or Annotation_Ak83.CDS.8018 or Annotation_Ak83.CDS.13263 or Annotation_Ak83.CDS.8519) or (Annotation_Ak83.CDS.14295 or Annotation_Ak83.CDS.10322)) or ((Annotation_Ak83.CDS.9016 or Annotation_Ak83.CDS.7713 or Annotation_Ak83.CDS.10762) or (Annotation_Ak83.CDS.7624 or Annotation_Ak83.CDS.10761 or Annotation_Ak83.CDS.7716) or (Annotation_Ak83.CDS.7712 or Annotation_Ak83.CDS.9015 or Annotation_Ak83.CDS.10763)).
- H2O [cytosol] + ATP [cytosol] + Thyminose [extracellular space] → H+ [cytosol] + Phosphate [cytosol] + ADP [cytosol] + Thyminose [cytosol]. Deoxyribose transport via ABC system (EC 3.6.3.17), encoded by (Annotation_Ak83.CDS.9345 or Annotation_Ak83.CDS.10266 or Annotation_Ak83.CDS.9311) and (Annotation_Ak83.CDS.8547 or Annotation_Ak83.CDS.9632 or Annotation_Ak83.CDS.10727 or Annotation_Ak83.CDS.10048 or Annotation_Ak83.CDS.10267 or Annotation_Ak83.CDS.9789 or Annotation_Ak83.CDS.7924 or Annotation_Ak83.CDS.9309 or Annotation_Ak83.CDS.10731 or Annotation_Ak83.CDS.9835) and (Annotation_Ak83.CDS.9186 or Annotation_Ak83.CDS.9788 or Annotation_Ak83.CDS.13421 or Annotation_Ak83.CDS.9308 or Annotation_Ak83.CDS.7963 or Annotation_Ak83.CDS.13398 or Annotation_Ak83.CDS.8548 or Annotation_Ak83.CDS.14002 or Annotation_Ak83.CDS.7923 or Annotation_Ak83.CDS.9343 or Annotation_Ak83.CDS.9524 or Annotation_Ak83.CDS.9998 or Annotation_Ak83.CDS.1957 or Annotation_Ak83.CDS.9836 or Annotation_Ak83.CDS.10049 or Annotation_Ak83.CDS.13385 or Annotation_Ak83.CDS.9688 or Annotation_Ak83.CDS.10139 or Annotation_Ak83.CDS.10269).
- H2O [cytosol] + ATP [cytosol] + ethanesulfonate [extracellular space] → H+ [cytosol] + Phosphate [cytosol] + ADP [cytosol] + ethanesulfonate [cytosol]. ethanesulfonate transport via ABC system, encoded by Annotation_Ak83.CDS.9740 and Annotation_Ak83.CDS.9739 and Annotation_Ak83.CDS.9738.
- H2O [cytosol] + ATP [cytosol] + Fe2+ [extracellular space] → Fe2+ [cytosol] + H+ [cytosol] + Phosphate [cytosol] + ADP [cytosol]. iron (II) transport via ABC system, encoded by unknown genes.
- 2 H+ [extracellular space] + Fumarate [extracellular space] ⇌ 2 H+ [cytosol] + Fumarate [cytosol]. fumarate transport inout via proton symport (2 H) (EC 2.A.56.-.-), encoded by Annotation_Ak83.CDS.9699.
- H2O [cytosol] + ATP [cytosol] + hexanesulfonate [extracellular space] → H+ [cytosol] + Phosphate [cytosol] + ADP [cytosol] + hexanesulfonate [cytosol]. hexanesulfonate transport via ABC system, encoded by Annotation_Ak83.CDS.9740 and Annotation_Ak83.CDS.9739 and Annotation_Ak83.CDS.9738.
- H2O [cytosol] + ATP [cytosol] + Isethionate [extracellular space] → H+ [cytosol] + Phosphate [cytosol] + ADP [cytosol] + Isethionate [cytosol]. Isethionate transport via ABC system, encoded by Annotation_Ak83.CDS.9740 and Annotation_Ak83.CDS.9739 and Annotation_Ak83.CDS.9738.
- H2O [cytosol] + ATP [cytosol] + L-Cysteate [extracellular space] → H+ [cytosol] + Phosphate [cytosol] + ADP [cytosol] + L-Cysteate [cytosol]. cysteate transport via ABC system, encoded by Annotation_Ak83.CDS.9740 and Annotation_Ak83.CDS.9739 and Annotation_Ak83.CDS.9738.
- H2O [cytosol] + ATP [cytosol] + L-Methionine S-oxide [extracellular space] → H+ [cytosol] + Phosphate [cytosol] + ADP [cytosol] + L-Methionine S-oxide [cytosol]. L-methionine S-oxide transport via ABC system, encoded by Annotation_Ak83.CDS.13750 and Annotation_Ak83.CDS.13751 and Annotation_Ak83.CDS.13752.
- H2O [cytosol] + ATP [cytosol] + L-methionine R-oxide [extracellular space] → H+ [cytosol] + Phosphate [cytosol] + ADP [cytosol] + L-methionine R-oxide [cytosol]. L-methionine R-oxide transport via ABC system, encoded by Annotation_Ak83.CDS.13750 and Annotation_Ak83.CDS.13751 and Annotation_Ak83.CDS.13752.
- Mg [cytosol] ⇌ Mg [extracellular space]. magnesium transport in/out via permease (no H+) (EC 1.A.35.-.-), encoded by ((Annotation_Ak83.CDS.11355 or Annotation_Ak83.CDS.14458) or Annotation_Ak83.CDS.12015) or (Annotation_Ak83.CDS.8195).
- H2O [cytosol] + ATP [cytosol] + MOPS [extracellular space] → H+ [cytosol] + Phosphate [cytosol] + ADP [cytosol] + MOPS [cytosol]. MOPS transport via ABC system, encoded by Annotation_Ak83.CDS.9740 and Annotation_Ak83.CDS.9739 and Annotation_Ak83.CDS.9738.
- H2O [cytosol] + ATP [cytosol] + methanesulfonate [extracellular space] → H+ [cytosol] + Phosphate [cytosol] + ADP [cytosol] + methanesulfonate [cytosol]. methanesulfonate transport via ABC system, encoded by Annotation_Ak83.CDS.9740 and Annotation_Ak83.CDS.9739 and Annotation_Ak83.CDS.9738.
- H+ [extracellular space] + Nitrite [extracellular space] ⇌ H+ [cytosol] + Nitrite [cytosol]. nitrite transport in via proton symport, encoded by Annotation_Ak83.CDS.9225.
- 2 H+ [cytosol] + Nitrate [cytosol] + Menaquinol 8 [cytosol] ⇌ H2O [cytosol] + 2 H+ [extracellular space] + Nitrite [cytosol] + Menaquinone 8 [cytosol]. Nitrate reductase (Menaquinol-8), encoded by Annotation_Ak83.CDS.8469 or Annotation_Ak83.CDS.10087 or Annotation_Ak83.CDS.10085.
- H+ [extracellular space] + Nitrate [extracellular space] ⇌ H+ [cytosol] + Nitrate [cytosol]. nitrate transport in via proton symport, encoded by Annotation_Ak83.CDS.9225.
- 2 H+ [cytosol] + Nitrate [cytosol] + Ubiquinol-8 [cytosol] → Ubiquinone-8 [cytosol] + H2O [cytosol] + 2 H+ [extracellular space] + Nitrite [cytosol]. Nitrate reductase (Ubiquinol-8) (EC 1.7.99.4), encoded by Annotation_Ak83.CDS.8469 or unknown genes and (Annotation_Ak83.CDS.8467) and Annotation_Ak83.CDS.988) or Annotation_Ak83.CDS.10085.
- H2O [cytosol] + ATP [cytosol] + Sulfoacetate [extracellular space] → H+ [cytosol] + Phosphate [cytosol] + ADP [cytosol] + Sulfoacetate [cytosol]. sulfoacetate transport via ABC system, encoded by Annotation_Ak83.CDS.9740 and Annotation_Ak83.CDS.9739 and Annotation_Ak83.CDS.9738.
- Urea [extracellular space] ⇌ Urea [cytosol]. Urea transport via facilitate diffusion, encoded by unknown genes.
- H+ [extracellular space] + Allantoin [extracellular space] ⇌ H+ [cytosol] + Allantoin [cytosol]. allantoin transport in via proton symport, encoded by Annotation_Ak83.CDS.11309.
- H2O [cytosol] + ATP [cytosol] + L-Arabinose [extracellular space] → H+ [cytosol] + Phosphate [cytosol] + ADP [cytosol] + L-Arabinose [cytosol]. L-arabinose ABC transport, encoded by Annotation_Ak83.CDS.10011 and Annotation_Ak83.CDS.10010 and Annotation_Ak83.CDS.10009.
- H2O [cytosol] + ATP [cytosol] + L-Leucine [extracellular space] → H+ [cytosol] + Phosphate [cytosol] + ADP [cytosol] + L-Leucine [cytosol]. L-leucine ABC transport (EC 3.6.3.22), encoded by Annotation_Ak83.CDS.14294 and Annotation_Ak83.CDS.14295 and Annotation_Ak83.CDS.14296 and Annotation_Ak83.CDS.14297.
- H2O [cytosol] + ATP [cytosol] + Amylotriose [extracellular space] → H+ [cytosol] + Phosphate [cytosol] + ADP [cytosol] + Amylotriose [cytosol]. Maltotriose ABC transport (EC 3.6.3.18), encoded by Annotation_Ak83.CDS.9336 and Annotation_Ak83.CDS.9335 and Annotation_Ak83.CDS.9334 and Annotation_Ak83.CDS.9333.
- 2 H+ [extracellular space] + Succinate [extracellular space] ⇌ 2 H+ [cytosol] + Succinate [cytosol]. succinate transport via proton symport (2 H) (periplasm), encoded by Annotation_Ak83.CDS.9699.
- 2 H+ [extracellular space] + L-Malate [extracellular space] ⇌ 2 H+ [cytosol] + L-Malate [cytosol]. L-malate transport via proton symport (2 H) (periplasm), encoded by Annotation_Ak83.CDS.9699.
- 6 H+ [cytosol] + 2 Cytochrome c2+ [cytosol] + 0.5 O2 [cytosol] ⇌ H2O [cytosol] + 4 H+ [extracellular space] + 2 Cytochrome c3+ [cytosol]. cytochrome-c oxidase (H+/e- = 2) (EC 1.9.3.1), encoded by (Annotation_Ak83.CDS.10242 or Annotation_Ak83.CDS.4227) and Annotation_Ak83.CDS.13725 and (Annotation_Ak83.CDS.11429 or Annotation_Ak83.CDS.10242) and (Annotation_Ak83.CDS.11428 or Annotation_Ak83.CDS.9473 or Annotation_Ak83.CDS.10244).
- 2.5 H+ [cytosol] + 0.5 O2 [cytosol] + Ubiquinol-8 [cytosol] → Ubiquinone-8 [cytosol] + H2O [cytosol] + 2.5 H+ [extracellular space]. cytochrome oxidase bo3 (ubiquinol-8: 2.5 protons), encoded by Annotation_Ak83.CDS.9895 or Annotation_Ak83.CDS.9893 or unknown genes and Annotation_Ak83.CDS.12542 and Annotation_Ak83.CDS.12541 and unknown gene) or Annotation_Ak83.CDS.9896 or unknown genes and Annotation_Ak83.CDS.13933) or Annotation_Ak83.CDS.9894.
- Ubiquinone-8 [cytosol] + H2O [extracellular space] + D-Glucose [extracellular space] → H+ [extracellular space] + GLCN [extracellular space] + Ubiquinol-8 [cytosol]. Glucose dehydrogenase (ubiquinone-8 as acceptor), encoded by Annotation_Ak83.CDS.11508.
- NADH [cytosol] + Ubiquinone-8 [cytosol] + 4.5 H+ [cytosol] ⇌ NAD [cytosol] + 3.5 H+ [extracellular space] + Ubiquinol-8 [cytosol]. NADH dehydrogenase (ubiquinone-8 & 3.5 protons) (EC 1.6.5.3), encoded by (Annotation_Ak83.CDS.11890 or Annotation_Ak83.CDS.8612) and (Annotation_Ak83.CDS.11891 or Annotation_Ak83.CDS.8609 or Annotation_Ak83.CDS.8611) and (Annotation_Ak83.CDS.11889 or Annotation_Ak83.CDS.8613) and (Annotation_Ak83.CDS.8607 or Annotation_Ak83.CDS.11893) and (Annotation_Ak83.CDS.11883 or Annotation_Ak83.CDS.8602 or Annotation_Ak83.CDS.11885) and (Annotation_Ak83.CDS.8597 or Annotation_Ak83.CDS.11887) and (Annotation_Ak83.CDS.11879 or Annotation_Ak83.CDS.8605) and (Annotation_Ak83.CDS.11888 or Annotation_Ak83.CDS.8598) and (Annotation_Ak83.CDS.8608 or Annotation_Ak83.CDS.11892) and (Annotation_Ak83.CDS.8601 or Annotation_Ak83.CDS.11884) and (Annotation_Ak83.CDS.11886 or Annotation_Ak83.CDS.8600) and (Annotation_Ak83.CDS.11880 or Annotation_Ak83.CDS.8604) and (Annotation_Ak83.CDS.1134 or Annotation_Ak83.CDS.11878) and (Annotation_Ak83.CDS.11881 or Annotation_Ak83.CDS.8603).
- NADH [cytosol] + NADP [cytosol] + 2 H+ [extracellular space] ⇌ NAD [cytosol] + NADPH [cytosol] + 2 H+ [cytosol]. NAD(P) transhydrogenase (EC 1.6.1.1), encoded by (Annotation_Ak83.CDS.13722 and (Annotation_Ak83.CDS.13724 or Annotation_Ak83.CDS.13723)) or Annotation_Ak83.CDS.12452.
- H+ [extracellular space] + Phenylpropanoate [extracellular space] ⇌ H+ [cytosol] + Phenylpropanoate [cytosol]. 3-phenylpropionate transport via proton symport, reversible, encoded by Annotation_Ak83.CDS.12558.
- H2O [cytosol] + ATP [cytosol] + K+ [extracellular space] → K+ [cytosol] + H+ [cytosol] + Phosphate [cytosol] + ADP [cytosol]. Potassium ABC transporter (EC 3.6.3.10, 3.6.3.12, 7.2.2.d), encoded by Annotation_Ak83.CDS.8112 and Annotation_Ak83.CDS.8114 and Annotation_Ak83.CDS.8113.
- H2O [cytosol] + ATP [cytosol] + Maltohexaose [extracellular space] → H+ [cytosol] + Phosphate [cytosol] + ADP [cytosol] + Maltohexaose [cytosol]. maltohexaose transport via ABC system, encoded by ((Annotation_Ak83.CDS.10460 or Annotation_Ak83.CDS.9847 or Annotation_Ak83.CDS.9492 or Annotation_Ak83.CDS.9333 or Annotation_Ak83.CDS.10365 or Annotation_Ak83.CDS.13368 or Annotation_Ak83.CDS.10493 or Annotation_Ak83.CDS.9922) or (Annotation_Ak83.CDS.10495 or Annotation_Ak83.CDS.9921 or Annotation_Ak83.CDS.10157 or Annotation_Ak83.CDS.9336) or (Annotation_Ak83.CDS.9923 or Annotation_Ak83.CDS.9335 or Annotation_Ak83.CDS.9849) or (Annotation_Ak83.CDS.13367 or Annotation_Ak83.CDS.3209 or Annotation_Ak83.CDS.9924 or Annotation_Ak83.CDS.9334 or Annotation_Ak83.CDS.9850)) or ((Annotation_Ak83.CDS.8329)).
- Cl- [extracellular space] ⇌ Cl- [cytosol]. chlorideion transport out via diffusion, encoded by unknown gene.
- 2 H+ [cytosol] + 0.5 O2 [cytosol] + Menaquinol 8 [cytosol] → H2O [cytosol] + 2 H+ [extracellular space] + Menaquinone 8 [cytosol]. cytochrome oxidase bd (menaquinol-8: 2 protons), encoded by Annotation_Ak83.CDS.9893 or Annotation_Ak83.CDS.9896 or Annotation_Ak83.CDS.9894 or Annotation_Ak83.CDS.9895 or Annotation_Ak83.CDS.12541 or Annotation_Ak83.CDS.13933 or Annotation_Ak83.CDS.12542.
- PPi [cytosol] + H+ [cytosol] → H+ [extracellular space] + PPi [extracellular space]. phosphate ABC transporter permease protein, encoded by Annotation_Ak83.CDS.11296 or Annotation_Ak83.CDS.14324.
- H2O [cytosol] + ATP [cytosol] + Gly-Cys [extracellular space] → Phosphate [cytosol] + ADP [cytosol] + Gly-Cys [cytosol]. Gly-Cys ABC transporters (EC 3.A.1.5.-), encoded by ((Annotation_Ak83.CDS.8526 or Annotation_Ak83.CDS.10539 or Annotation_Ak83.CDS.13683 or Annotation_Ak83.CDS.13391 or Annotation_Ak83.CDS.13267 or Annotation_Ak83.CDS.9196 or Annotation_Ak83.CDS.11250 or Annotation_Ak83.CDS.9539 or Annotation_Ak83.CDS.7849 or Annotation_Ak83.CDS.8556) or (Annotation_Ak83.CDS.8019 or Annotation_Ak83.CDS.13455 or Annotation_Ak83.CDS.12731 or Annotation_Ak83.CDS.8520 or Annotation_Ak83.CDS.8662 or Annotation_Ak83.CDS.7775 or Annotation_Ak83.CDS.9660) or (Annotation_Ak83.CDS.7772 or Annotation_Ak83.CDS.10324) or (Annotation_Ak83.CDS.8661 or Annotation_Ak83.CDS.7774 or Annotation_Ak83.CDS.9193 or Annotation_Ak83.CDS.8018 or Annotation_Ak83.CDS.13263 or Annotation_Ak83.CDS.8519) or (Annotation_Ak83.CDS.14295 or Annotation_Ak83.CDS.10322)) or ((Annotation_Ak83.CDS.9016 or Annotation_Ak83.CDS.7713 or Annotation_Ak83.CDS.10762) or (Annotation_Ak83.CDS.7624 or Annotation_Ak83.CDS.10761 or Annotation_Ak83.CDS.7716) or (Annotation_Ak83.CDS.7712 or Annotation_Ak83.CDS.9015 or Annotation_Ak83.CDS.10763)).
- H2O [cytosol] + ATP [cytosol] + Gly-Leu [extracellular space] → Phosphate [cytosol] + ADP [cytosol] + Gly-Leu [cytosol]. Gly-Leu ABC transporters (EC 3.A.1.5.-), encoded by ((Annotation_Ak83.CDS.8526 or Annotation_Ak83.CDS.10539 or Annotation_Ak83.CDS.13683 or Annotation_Ak83.CDS.13391 or Annotation_Ak83.CDS.13267 or Annotation_Ak83.CDS.9196 or Annotation_Ak83.CDS.11250 or Annotation_Ak83.CDS.9539 or Annotation_Ak83.CDS.7849 or Annotation_Ak83.CDS.8556) or (Annotation_Ak83.CDS.8019 or Annotation_Ak83.CDS.13455 or Annotation_Ak83.CDS.12731 or Annotation_Ak83.CDS.8520 or Annotation_Ak83.CDS.8662 or Annotation_Ak83.CDS.7775 or Annotation_Ak83.CDS.9660) or (Annotation_Ak83.CDS.7772 or Annotation_Ak83.CDS.10324) or (Annotation_Ak83.CDS.8661 or Annotation_Ak83.CDS.7774 or Annotation_Ak83.CDS.9193 or Annotation_Ak83.CDS.8018 or Annotation_Ak83.CDS.13263 or Annotation_Ak83.CDS.8519) or (Annotation_Ak83.CDS.14295 or Annotation_Ak83.CDS.10322)) or ((Annotation_Ak83.CDS.9016 or Annotation_Ak83.CDS.7713 or Annotation_Ak83.CDS.10762) or (Annotation_Ak83.CDS.7624 or Annotation_Ak83.CDS.10761 or Annotation_Ak83.CDS.7716) or (Annotation_Ak83.CDS.7712 or Annotation_Ak83.CDS.9015 or Annotation_Ak83.CDS.10763)).
- H2O [cytosol] + ATP [cytosol] + Gly-Phe [extracellular space] → Phosphate [cytosol] + ADP [cytosol] + Gly-Phe [cytosol]. Gly-Phe ABC transporters (EC 3.A.1.5.-), encoded by ((Annotation_Ak83.CDS.8526 or Annotation_Ak83.CDS.10539 or Annotation_Ak83.CDS.13683 or Annotation_Ak83.CDS.13391 or Annotation_Ak83.CDS.13267 or Annotation_Ak83.CDS.9196 or Annotation_Ak83.CDS.11250 or Annotation_Ak83.CDS.9539 or Annotation_Ak83.CDS.7849 or Annotation_Ak83.CDS.8556) or (Annotation_Ak83.CDS.8019 or Annotation_Ak83.CDS.13455 or Annotation_Ak83.CDS.12731 or Annotation_Ak83.CDS.8520 or Annotation_Ak83.CDS.8662 or Annotation_Ak83.CDS.7775 or Annotation_Ak83.CDS.9660) or (Annotation_Ak83.CDS.7772 or Annotation_Ak83.CDS.10324) or (Annotation_Ak83.CDS.8661 or Annotation_Ak83.CDS.7774 or Annotation_Ak83.CDS.9193 or Annotation_Ak83.CDS.8018 or Annotation_Ak83.CDS.13263 or Annotation_Ak83.CDS.8519) or (Annotation_Ak83.CDS.14295 or Annotation_Ak83.CDS.10322)) or ((Annotation_Ak83.CDS.9016 or Annotation_Ak83.CDS.7713 or Annotation_Ak83.CDS.10762) or (Annotation_Ak83.CDS.7624 or Annotation_Ak83.CDS.10761 or Annotation_Ak83.CDS.7716) or (Annotation_Ak83.CDS.7712 or Annotation_Ak83.CDS.9015 or Annotation_Ak83.CDS.10763)).
- H2O [cytosol] + ATP [cytosol] + Gly-Tyr [extracellular space] → Phosphate [cytosol] + ADP [cytosol] + Gly-Tyr [cytosol]. Gly-Try ABC transporters (EC 3.A.1.5.-), encoded by ((Annotation_Ak83.CDS.8526 or Annotation_Ak83.CDS.10539 or Annotation_Ak83.CDS.13683 or Annotation_Ak83.CDS.13391 or Annotation_Ak83.CDS.13267 or Annotation_Ak83.CDS.9196 or Annotation_Ak83.CDS.11250 or Annotation_Ak83.CDS.9539 or Annotation_Ak83.CDS.7849 or Annotation_Ak83.CDS.8556) or (Annotation_Ak83.CDS.8019 or Annotation_Ak83.CDS.13455 or Annotation_Ak83.CDS.12731 or Annotation_Ak83.CDS.8520 or Annotation_Ak83.CDS.8662 or Annotation_Ak83.CDS.7775 or Annotation_Ak83.CDS.9660) or (Annotation_Ak83.CDS.7772 or Annotation_Ak83.CDS.10324) or (Annotation_Ak83.CDS.8661 or Annotation_Ak83.CDS.7774 or Annotation_Ak83.CDS.9193 or Annotation_Ak83.CDS.8018 or Annotation_Ak83.CDS.13263 or Annotation_Ak83.CDS.8519) or (Annotation_Ak83.CDS.14295 or Annotation_Ak83.CDS.10322)) or ((Annotation_Ak83.CDS.9016 or Annotation_Ak83.CDS.7713 or Annotation_Ak83.CDS.10762) or (Annotation_Ak83.CDS.7624 or Annotation_Ak83.CDS.10761 or Annotation_Ak83.CDS.7716) or (Annotation_Ak83.CDS.7712 or Annotation_Ak83.CDS.9015 or Annotation_Ak83.CDS.10763)).
- H2O [cytosol] + ATP [cytosol] + L-Arginine [extracellular space] → H+ [cytosol] + Phosphate [cytosol] + ADP [cytosol] + L-Arginine [cytosol]. L-Arginine-ABC transport (EC 3.6.3.21, 3.A.1.3.-), encoded by Annotation_Ak83.CDS.12258.
- Ornithine [cytosol] + L-Arginine [extracellular space] ⇌ L-Arginine [cytosol] + Ornithine [extracellular space]. arginine/ornithine antiporter, encoded by Annotation_Ak83.CDS.8673 or Annotation_Ak83.CDS.8674.
- H2O [cytosol] + ATP [cytosol] + Ornithine [extracellular space] → H+ [cytosol] + Phosphate [cytosol] + ADP [cytosol] + Ornithine [cytosol]. L-ornithine ABC transport (EC 3.6.3.21), encoded by Annotation_Ak83.CDS.12099 and Annotation_Ak83.CDS.12098 and Annotation_Ak83.CDS.12097 and Annotation_Ak83.CDS.12096.
- H2O [cytosol] + ATP [cytosol] + Cd2+ [cytosol] → H+ [cytosol] + Phosphate [cytosol] + ADP [cytosol] + Cd2+ [extracellular space]. cadmium transport out via ABC system (EC 3.6.3.3, 3.6.3.46, 3.A.3.-.-), encoded by Annotation_Ak83.CDS.10174 or Annotation_Ak83.CDS.14266 or Annotation_Ak83.CDS.11224 or Annotation_Ak83.CDS.8814.
- H2O [cytosol] + ATP [cytosol] + Hg2+ [cytosol] → H+ [cytosol] + Phosphate [cytosol] + ADP [cytosol] + Hg2+ [extracellular space]. Mercury (Hg+2) ABC transporter, encoded by Annotation_Ak83.CDS.10174 or Annotation_Ak83.CDS.14266 or Annotation_Ak83.CDS.11224 or Annotation_Ak83.CDS.8814.
- H2O [cytosol] + ATP [cytosol] + Pb [cytosol] → H+ [cytosol] + Phosphate [cytosol] + ADP [cytosol] + Pb [extracellular space]. Lead (Pb+2) ABC transporter, encoded by Annotation_Ak83.CDS.10174 or Annotation_Ak83.CDS.14266 or Annotation_Ak83.CDS.11224 or Annotation_Ak83.CDS.8814.
- H2O [cytosol] + ATP [cytosol] + L-Lysine [extracellular space] → H+ [cytosol] + Phosphate [cytosol] + ADP [cytosol] + L-Lysine [cytosol]. L-lysine ABC transport (EC 3.6.3.21), encoded by Annotation_Ak83.CDS.8022 and Annotation_Ak83.CDS.8021 and Annotation_Ak83.CDS.8020 and Annotation_Ak83.CDS.8019 and Annotation_Ak83.CDS.8018.
- H+ [extracellular space] + L-Lysine [cytosol] ⇌ H+ [cytosol] + L-Lysine [extracellular space]. LYSt3r, encoded by Annotation_Ak83.CDS.12894.
- Mn2+ [cytosol] + H+ [extracellular space] ⇌ H+ [cytosol] + Mn2+ [extracellular space]. manganese (Mn+2) transport out via proton antiport (periplasm), encoded by Annotation_Ak83.CDS.13240.
- H2O [cytosol] + ATP [cytosol] + Mn2+ [extracellular space] → Mn2+ [cytosol] + H+ [cytosol] + Phosphate [cytosol] + ADP [cytosol]. Manganese-ABC transport (EC 3.6.3.35, 3.A.1.15.-, 7.2.2.c), encoded by Annotation_Ak83.CDS.13888 and Annotation_Ak83.CDS.13889 and Annotation_Ak83.CDS.13887 and Annotation_Ak83.CDS.13890.
- H+ [extracellular space] + Mn2+ [extracellular space] → Mn2+ [cytosol] + H+ [cytosol]. manganese transport in via proton symport (EC 2.A.55.-.-), encoded by Annotation_Ak83.CDS.10754.
- H2O [cytosol] + ATP [cytosol] + Co2+ [extracellular space] → Co2+ [cytosol] + H+ [cytosol] + Phosphate [cytosol] + ADP [cytosol]. Cobalt ABC transport, encoded by Annotation_Ak83.CDS.9592 and Annotation_Ak83.CDS.9591 and Annotation_Ak83.CDS.9590.
- Co2+ [cytosol] ⇌ Co2+ [extracellular space]. cobalt transport in/out via permease (no H+), encoded by (Annotation_Ak83.CDS.11355 or Annotation_Ak83.CDS.14458) or (Annotation_Ak83.CDS.8195).
- H2O [cytosol] + ATP [cytosol] + Zn2+ [extracellular space] → Zn2+ [cytosol] + H+ [cytosol] + Phosphate [cytosol] + ADP [cytosol]. Zinc-ABC transport (EC 3.A.1.15.-, 7.2.2.s), encoded by Annotation_Ak83.CDS.12696 and Annotation_Ak83.CDS.12697 and Annotation_Ak83.CDS.12695.
- Zn2+ [cytosol] + H+ [extracellular space] + K+ [extracellular space] ⇌ K+ [cytosol] + H+ [cytosol] + Zn2+ [extracellular space]. ZN2t4, encoded by Annotation_Ak83.CDS.12781.
- H2O [cytosol] + ATP [cytosol] + D-Ribose [extracellular space] → H+ [cytosol] + Phosphate [cytosol] + ADP [cytosol] + D-Ribose [cytosol]. D-Ribose ABC transport (EC 3.6.3.17), encoded by (Annotation_Ak83.CDS.9345 or Annotation_Ak83.CDS.10266 or Annotation_Ak83.CDS.9311) and (Annotation_Ak83.CDS.8547 or Annotation_Ak83.CDS.9632 or Annotation_Ak83.CDS.10727 or Annotation_Ak83.CDS.10048 or Annotation_Ak83.CDS.10267 or Annotation_Ak83.CDS.9789 or Annotation_Ak83.CDS.7924 or Annotation_Ak83.CDS.9309 or Annotation_Ak83.CDS.10731 or Annotation_Ak83.CDS.9835) and (Annotation_Ak83.CDS.9186 or Annotation_Ak83.CDS.9788 or Annotation_Ak83.CDS.13421 or Annotation_Ak83.CDS.9308 or Annotation_Ak83.CDS.7963 or Annotation_Ak83.CDS.13398 or Annotation_Ak83.CDS.8548 or Annotation_Ak83.CDS.14002 or Annotation_Ak83.CDS.7923 or Annotation_Ak83.CDS.9343 or Annotation_Ak83.CDS.9524 or Annotation_Ak83.CDS.9998 or Annotation_Ak83.CDS.1957 or Annotation_Ak83.CDS.9836 or Annotation_Ak83.CDS.10049 or Annotation_Ak83.CDS.13385 or Annotation_Ak83.CDS.9688 or Annotation_Ak83.CDS.10139 or Annotation_Ak83.CDS.10269).
- H2O [cytosol] + ATP [cytosol] + D-Ribose [cytosol] → H+ [cytosol] + Phosphate [cytosol] + ADP [cytosol] + D-Ribose [extracellular space]. D-ribose transport out via ABC system (EC 3.A.1.2.-), encoded by (Annotation_Ak83.CDS.9345 or Annotation_Ak83.CDS.10266 or Annotation_Ak83.CDS.9311) and (Annotation_Ak83.CDS.8547 or Annotation_Ak83.CDS.9632 or Annotation_Ak83.CDS.10727 or Annotation_Ak83.CDS.10048 or Annotation_Ak83.CDS.10267 or Annotation_Ak83.CDS.9789 or Annotation_Ak83.CDS.7924 or Annotation_Ak83.CDS.9309 or Annotation_Ak83.CDS.10731 or Annotation_Ak83.CDS.9835) and (Annotation_Ak83.CDS.9186 or Annotation_Ak83.CDS.9788 or Annotation_Ak83.CDS.13421 or Annotation_Ak83.CDS.9308 or Annotation_Ak83.CDS.7963 or Annotation_Ak83.CDS.13398 or Annotation_Ak83.CDS.8548 or Annotation_Ak83.CDS.14002 or Annotation_Ak83.CDS.7923 or Annotation_Ak83.CDS.9343 or Annotation_Ak83.CDS.9524 or Annotation_Ak83.CDS.9998 or Annotation_Ak83.CDS.1957 or Annotation_Ak83.CDS.9836 or Annotation_Ak83.CDS.10049 or Annotation_Ak83.CDS.13385 or Annotation_Ak83.CDS.9688 or Annotation_Ak83.CDS.10139 or Annotation_Ak83.CDS.10269).
- H2O [cytosol] + ATP [cytosol] + Cu2+ [cytosol] → H+ [cytosol] + Phosphate [cytosol] + ADP [cytosol] + Cu2+ [extracellular space]. Copper export via ATPase (EC 3.6.3.-, 3.6.3.4, 3.A.3.-.-), encoded by Annotation_Ak83.CDS.10174 or Annotation_Ak83.CDS.14266 or Annotation_Ak83.CDS.861 or Annotation_Ak83.CDS.8962 or Annotation_Ak83.CDS.11224 or Annotation_Ak83.CDS.8455 or Annotation_Ak83.CDS.8814.
- H2O [cytosol] + ATP [cytosol] + Cu2+ [extracellular space] → H+ [cytosol] + Phosphate [cytosol] + ADP [cytosol] + Cu2+ [cytosol]. Copper transport via ABC system, encoded by Annotation_Ak83.CDS.10174 or Annotation_Ak83.CDS.14266 or Annotation_Ak83.CDS.861 or Annotation_Ak83.CDS.8962 or Annotation_Ak83.CDS.11224 or Annotation_Ak83.CDS.8455 or Annotation_Ak83.CDS.8814.